One subsystem of SRR9206363.asm1 (Gibbons-Lab/2021_microbiome_course_data), a genome-scale metabolic model of an organism or community that the file does not name: 157 reactions and 90 genes.
The model file names no subsystems; reactions are grouped by the subsystem or pathway that their identifiers have in BiGG, VMH, KEGG or MetaCyc, so a group may be only a fragment of its pathway.

1. 2 Phosphoglycolate transport inout via proton symport
   2-Phosphoglycolate [extracellular space] + H+ [extracellular space] <=> 2-Phosphoglycolate [cytosol] + H+ [cytosol]
   MetaNetX MNXR94822

2. 3 methylbutanoic acid transport H symport
   3 methylbutanoic acid [cytosol] + H+ [cytosol] <=> 3 methylbutanoic acid [extracellular space] + H+ [extracellular space]

3. Trans-4-Hydroxy-L-proline transport (transport mechanism unknown - evidence from biolog data)
   Trans 4 Hydroxy L proline [extracellular space] <=> Trans 4 Hydroxy L proline [cytosol]

4. 5 Methylthio D ribose transport inout via proton symport
   5-Methylthio-D-ribose [extracellular space] + H+ [extracellular space] => 5-Methylthio-D-ribose [cytosol] + H+ [cytosol]
   MetaNetX MNXR95090

5. Acetoacetate transport (transport mechanism unknown - evidence from biolog data)
   Acetoacetate [extracellular space] <=> Acetoacetate [cytosol]

6. Dipeptide transport via ABC system ala-gln
   Ala-Gln [extracellular space] + ATP [cytosol] + H2O [cytosol] => ADP [cytosol] + Ala-Gln [cytosol] + H+ [cytosol] + Phosphate [cytosol]
   Genes: k141_78_176

7. Dipeptide transport via ABC system ala-gly
   L-alanylglycine [extracellular space] + ATP [cytosol] + H2O [cytosol] => ADP [cytosol] + L-alanylglycine [cytosol] + H+ [cytosol] + Phosphate [cytosol]
   Genes: k141_78_176

8. Dipeptide transport via ABC system ala-his
   Ala-His [extracellular space] + ATP [cytosol] + H2O [cytosol] => ADP [cytosol] + Ala-His [cytosol] + H+ [cytosol] + Phosphate [cytosol]
   Genes: k141_78_176

9. Dipeptide transport via ABC system ala-leu
   Ala-Leu [extracellular space] + ATP [cytosol] + H2O [cytosol] => ADP [cytosol] + Ala-Leu [cytosol] + H+ [cytosol] + Phosphate [cytosol]
   Genes: k141_78_176

10. Dipeptide transport via ABC system ala-thr
   Ala-L-Thr-L [extracellular space] + ATP [cytosol] + H2O [cytosol] => ADP [cytosol] + Ala-L-Thr-L [cytosol] + H+ [cytosol] + Phosphate [cytosol]
   Genes: k141_78_176

11. L-alanine transport via ABC system
   L-Alanine [extracellular space] + ATP [cytosol] + H2O [cytosol] => ADP [cytosol] + L-Alanine [cytosol] + H+ [cytosol] + Phosphate [cytosol]
   Genes: k141_101_185 or k141_102_306 or k141_67_61 or k141_98_225
   MetaNetX MNXR95703

12. L-arabinose transport via proton symport
   L-Arabinose [extracellular space] + H+ [extracellular space] => L-Arabinose [cytosol] + H+ [cytosol]
   Genes: k141_23_132 or k141_82_203
   MetaNetX MNXR95936

13. L asparagine reversible transport via proton symport
   L-Asparagine [extracellular space] + H+ [extracellular space] => L-Asparagine [cytosol] + H+ [cytosol]
   Genes: k141_23_378
   MetaNetX MNXR96066

14. L-aspartate transport via ABC system, EC 3.6.3.21
   L-Aspartate [extracellular space] + ATP [cytosol] + H2O [cytosol] => ADP [cytosol] + L-Aspartate [cytosol] + H+ [cytosol] + Phosphate [cytosol]
   Genes: k141_101_185 or k141_67_61 or k141_98_225
   Rhea 29039, 29040; MetaNetX MNXR96103

15. L aspartate reversible transport via proton symport
   L-Aspartate [extracellular space] + H+ [extracellular space] => L-Aspartate [cytosol] + H+ [cytosol]
   Genes: k141_23_378
   MetaNetX MNXR96106

16. Biotin ABC transporter
   ATP [cytosol] + Biotin [extracellular space] + H2O [cytosol] => ADP [cytosol] + Biotin [cytosol] + H+ [cytosol] + Phosphate [cytosol]
   Genes: k141_54_19

17. Calcium efflux  via ABC system, EC 3.6.3.8
   ATP [cytosol] + Calcium [cytosol] + H2O [cytosol] => ADP [cytosol] + Calcium [extracellular space] + H+ [cytosol] + Phosphate [cytosol]
   Genes: k141_67_91
   Rhea 18105, 18106; MetaNetX MNXR96435

18. Cadmium transport out via ABC system, EC 3.6.3.3, 3.6.3.46
   ATP [cytosol] + Cadmium [cytosol] + H2O [cytosol] => ADP [cytosol] + Cadmium [extracellular space] + H+ [cytosol] + Phosphate [cytosol]
   Genes: k141_107_263 or k141_67_76
   Rhea 12132, 12133; MetaNetX MNXR96495

19. Choline transport via ABC system
   ATP [cytosol] + Choline [extracellular space] + H2O [cytosol] => ADP [cytosol] + Choline [cytosol] + H+ [cytosol] + Phosphate [cytosol]
   Genes: k141_48_7 or (k141_41_21 and k141_48_7)
   Rhea 38715, 38716; MetaNetX MNXR96691

20. Choline sulfate transport in via ABC system
   ATP [cytosol] + Choline sulfate [extracellular space] + H2O [cytosol] => ADP [cytosol] + Choline sulfate [cytosol] + H+ [cytosol] + Phosphate [cytosol]
   Genes: k141_48_7
   MetaNetX MNXR96706

21. COAt
   CoA [extracellular space] <=> CoA [cytosol]
   MetaNetX MNXR96815

22. L-carnitine transport via ABC system
   ATP [cytosol] + L-Carnitine [extracellular space] + H2O [cytosol] => ADP [cytosol] + L-Carnitine [cytosol] + H+ [cytosol] + Phosphate [cytosol]
   Genes: k141_48_7
   Rhea 38719, 38720; MetaNetX MNXR96905

23. L-cysteine transport via ABC system, EC 3.6.3.21
   ATP [cytosol] + L-Cysteine [extracellular space] + H2O [cytosol] => ADP [cytosol] + L-Cysteine [cytosol] + H+ [cytosol] + Phosphate [cytosol]
   Genes: k141_101_185 or k141_67_61 or k141_98_225
   Rhea 29783, 29784; MetaNetX MNXR97025

24. Major Facilitator(MFS) TCDB:2.A.1.14.6
   Chloride [extracellular space] <=> Chloride [cytosol]
   Genes: k141_102_174
   Rhea 29823, 29824; MetaNetX MNXR96797

25. D-alanine transport via proton symport
   D-Alanine [extracellular space] + H+ [extracellular space] => D-Alanine [cytosol] + H+ [cytosol]
   Genes: k141_7_67
   Rhea 28903, 28904; MetaNetX MNXR97135

26. Dipeptide transport via ABC system  ala asp
   Ala L asp L [extracellular space] + ATP [cytosol] + H2O [cytosol] => ADP [cytosol] + Ala L asp L [cytosol] + H+ [cytosol] + Phosphate [cytosol]
   Genes: k141_78_176
   Rhea 37263, 37264; MetaNetX MNXR97467

27. Dipeptide transport via ABC system  gly glu
   ATP [cytosol] + Gly glu L [extracellular space] + H2O [cytosol] => ADP [cytosol] + Gly glu L [cytosol] + H+ [cytosol] + Phosphate [cytosol]
   Genes: k141_78_176
   MetaNetX MNXR97468

28. Dipeptide transport via ABC system  met ala
   ATP [cytosol] + H2O [cytosol] + Met L ala L C8H16N2O3S [extracellular space] => ADP [cytosol] + H+ [cytosol] + Met L ala L C8H16N2O3S [cytosol] + Phosphate [cytosol]
   Genes: k141_78_176
   MetaNetX MNXR97470

29. Dipeptide transport via ABC system  gly asp
   ATP [cytosol] + Gly asp L [extracellular space] + H2O [cytosol] => ADP [cytosol] + Gly asp L [cytosol] + H+ [cytosol] + Phosphate [cytosol]
   Genes: k141_78_176
   MetaNetX MNXR142734

30. Dipeptide transport via ABC system  gly pro L
   ATP [cytosol] + Gly pro L C7H12N2O3 [extracellular space] + H2O [cytosol] => ADP [cytosol] + Gly pro L C7H12N2O3 [cytosol] + H+ [cytosol] + Phosphate [cytosol]
   Genes: k141_78_176
   MetaNetX MNXR97472

31. Dipeptide transport via ABC system  cgly
   ATP [cytosol] + Cys Gly [extracellular space] + H2O [cytosol] => ADP [cytosol] + Cys Gly [cytosol] + H+ [cytosol] + Phosphate [cytosol]
   Genes: k141_78_176
   MetaNetX MNXR96656

32. Dipeptide transport via ABC system  ala glu
   Ala L glu L [extracellular space] + ATP [cytosol] + H2O [cytosol] => ADP [cytosol] + Ala L glu L [cytosol] + H+ [cytosol] + Phosphate [cytosol]
   Genes: k141_78_176
   MetaNetX MNXR97474

33. Dipeptide transport via ABC system  gly asn
   ATP [cytosol] + Gly asn L [extracellular space] + H2O [cytosol] => ADP [cytosol] + Gly asn L [cytosol] + H+ [cytosol] + Phosphate [cytosol]
   Genes: k141_78_176
   MetaNetX MNXR97479

34. 5-Deoxy-D-ribose transport by diffusion
   5'-deoxyribose [cytosol] => 5'-deoxyribose [extracellular space]

35. D-serine transport via proton symport
   H+ [extracellular space] + D-Serine [extracellular space] => H+ [cytosol] + D-Serine [cytosol]
   Genes: k141_7_67
   MetaNetX MNXR97798

36. 1-deoxy-d-xyluose transport
   1-deoxy-D-xylulose [extracellular space] <=> 1-deoxy-D-xylulose [periplasm]
   Rhea 28446, 28447; MetaNetX MNXR97833

37. Iron (II) transport via ABC system
   ATP [cytosol] + Fe2+ [extracellular space] + H2O [cytosol] => ADP [cytosol] + Fe2+ [cytosol] + H+ [cytosol] + Phosphate [cytosol]
   Genes: k141_105_150 or k141_105_83 or k141_82_4 or (k141_82_4 and k141_97_14)
   MetaNetX MNXR99504

38. Iron (III) transport via ABC system, EC 3.6.3.30
   ATP [cytosol] + Iron (Fe3+) [extracellular space] + H2O [cytosol] => ADP [cytosol] + Iron (Fe3+) [cytosol] + H+ [cytosol] + Phosphate [cytosol]
   Genes: k141_78_11 or k141_82_3 or k141_82_4 or k141_91_24 or k141_97_13 or k141_98_225 or (k141_82_3 and k141_82_4) or (k141_82_3 and k141_91_24) or (k141_82_3 and k141_97_13) or (k141_82_3 and k141_98_225)
   Rhea 12332, 12333; MetaNetX MNXR99525

39. Iron  III  dicitrate transport via ABC system
   ATP [cytosol] + 2 Citrate [extracellular space] + Iron (Fe3+) [extracellular space] + H2O [cytosol] => ADP [cytosol] + 2 Citrate [cytosol] + Iron (Fe3+) [cytosol] + H+ [cytosol] + Phosphate [cytosol]
   Genes: k141_78_57 or (k141_82_3 and k141_82_4) or (k141_82_3 and k141_91_24) or (k141_82_4 and k141_97_14) or (k141_91_24 and k141_97_14)
   MetaNetX MNXR99538

40. D-fructose transport in via proton symport (periplasm)
   D-Fructose [periplasm] + H+ [periplasm] => D-Fructose [cytosol] + H+ [cytosol]
   Genes: k141_98_102
   MetaNetX MNXR99664

41. D-galactonate transport via proton symport, reversible
   D-Galactonate [extracellular space] + H+ [extracellular space] => D-Galactonate [cytosol] + H+ [cytosol]
   Genes: k141_87_69
   Rhea 29835, 29836; MetaNetX MNXR99960

42. Galactarate transport in via proton symport
   D Galactarate [extracellular space] + H+ [extracellular space] => D Galactarate [cytosol] + H+ [cytosol]
   MetaNetX MNXR99962

43. Galactitol transport via PEP:Pyr PTS
   Galactitol [extracellular space] + Phosphoenolpyruvate [cytosol] => Galactitol 1-phosphate [cytosol] + Pyruvate [cytosol]
   Genes: k141_102_47
   MetaNetX MNXR100018

44. Galactose transport via PTS
   D-Galactose [extracellular space] + Phosphoenolpyruvate [cytosol] <=> D-Galactose 6-phosphate [cytosol] + Pyruvate [cytosol]

45. D-galacturonate transport via proton symport, reversible
   D-Galacturonate [extracellular space] + H+ [extracellular space] => D-Galacturonate [cytosol] + H+ [cytosol]
   Genes: k141_102_50 or k141_87_69
   MetaNetX MNXR100020

46. D galactose transport in via proton symport
   D-Galactose [extracellular space] + H+ [extracellular space] => D-Galactose [cytosol] + H+ [cytosol]
   Genes: k141_101_237 or k141_105_79 or k141_82_203
   Rhea 29019, 29020; MetaNetX MNXR100026

47. D gluconate transport via proton symport
   D Gluconate [extracellular space] + H+ [extracellular space] => D Gluconate [cytosol] + H+ [cytosol]
   Rhea 28831, 28832; MetaNetX MNXR100209

48. D-gluconate transport via proton symport, reversible
   D-Gluconate [extracellular space] + H+ [extracellular space] => D-Gluconate [cytosol] + H+ [cytosol]
   Genes: k141_23_282
   Rhea 28831, 28832; MetaNetX MNXR100209

49. D-glucuronate transport via proton symport, reversible
   D-Glucuronate [extracellular space] + H+ [extracellular space] => D-Glucuronate [cytosol] + H+ [cytosol]
   Genes: k141_102_50 or k141_87_69
   Rhea 28955, 28956; MetaNetX MNXR100234

50. L-glutamine transport via ABC system, EC 3.6.3.21
   ATP [cytosol] + L-Glutamine [extracellular space] + H2O [cytosol] => ADP [cytosol] + L-Glutamine [cytosol] + H+ [cytosol] + Phosphate [cytosol]
   Genes: k141_101_185 or k141_41_145 or k141_41_21 or k141_67_61 or k141_98_225
   Rhea 29895, 29896; MetaNetX MNXR100258

51. Glucan transport via ATP transporter
   ATP [cytosol] + Beta-1,3/1,4-glucan (Barley, n=6, Glc beta1->3,4 Glc) [extracellular space] + H2O [cytosol] => ADP [cytosol] + Beta-1,3/1,4-glucan (Barley, n=6, Glc beta1->3,4 Glc) [cytosol] + H+ [cytosol] + Phosphate [cytosol]
   MetaNetX MNXR100279

52. Glucan transport via ATP transporter
   ATP [cytosol] + Beta-1,3/1,4-glucan (Barley, n=4, Glc beta1->3,4 Glc) [extracellular space] + H2O [cytosol] => ADP [cytosol] + Beta-1,3/1,4-glucan (Barley, n=4, Glc beta1->3,4 Glc) [cytosol] + H+ [cytosol] + Phosphate [cytosol]
   MetaNetX MNXR100280

53. L-glutamate transport via ABC system, EC 3.6.3.21
   ATP [cytosol] + L-Glutamate [extracellular space] + H2O [cytosol] => ADP [cytosol] + L-Glutamate [cytosol] + H+ [cytosol] + Phosphate [cytosol]
   Genes: k141_101_185 or k141_67_61 or k141_78_293 or k141_98_225
   Rhea 29035, 29036; MetaNetX MNXR100299

54. Glycerol 3 phosphate transport in via proton symport
   Glycerol 3-phosphate [extracellular space] + H+ [extracellular space] => Glycerol 3-phosphate [cytosol] + H+ [cytosol]
   Genes: k141_101_153
   MetaNetX MNXR100309

55. Glycine betaine transport via ABC system
   ATP [cytosol] + Glycine betaine [extracellular space] + H2O [cytosol] => ADP [cytosol] + Glycine betaine [cytosol] + H+ [cytosol] + Phosphate [cytosol]
   Genes: k141_48_7 or (k141_41_21 and k141_48_7) or (k141_48_6 and k141_48_7) or (k141_48_5 and k141_48_6 and k141_48_7)
   Rhea 32783, 32784; MetaNetX MNXR100314

56. Glycerol-3-phosphate : phosphate antiporter
   Glycerol 3-phosphate [extracellular space] + Phosphate [cytosol] => Glycerol 3-phosphate [cytosol] + Phosphate [extracellular space]
   Genes: k141_101_153
   Rhea 29015, 29016; MetaNetX MNXR100321

57. Gly-Cys ABC transporters
   ATP [cytosol] + Gly-Cys [extracellular space] + H2O [cytosol] => ADP [cytosol] + Gly-Cys [cytosol] + Phosphate [cytosol]
   Genes: k141_78_176

58. Dipeptide transport via ABC system gly-gln
   ATP [cytosol] + Gly-Gln [extracellular space] + H2O [cytosol] => ADP [cytosol] + Gly-Gln [cytosol] + H+ [cytosol] + Phosphate [cytosol]
   Genes: k141_78_176

59. Tripeptide transport
   ATP [cytosol] + Glycine-glycine-glutamine tripeptide [extracellular space] + H2O [cytosol] => ADP [cytosol] + Glycine-glycine-glutamine tripeptide [cytosol] + H+ [cytosol] + Phosphate [cytosol]
   Genes: k141_78_176

60. Gly-Leu ABC transporters
   ATP [cytosol] + Gly-Leu [extracellular space] + H2O [cytosol] => ADP [cytosol] + Gly-Leu [cytosol] + Phosphate [cytosol]
   Genes: k141_78_176

61. Dipeptide transport via ABC system gly-met
   ATP [cytosol] + Gly-Met [extracellular space] + H2O [cytosol] => ADP [cytosol] + Gly-Met [cytosol] + H+ [cytosol] + Phosphate [cytosol]
   Genes: k141_78_176

62. Gly-Phe ABC transporters
   ATP [cytosol] + Gly-Phe [extracellular space] + H2O [cytosol] => ADP [cytosol] + Gly-Phe [cytosol] + Phosphate [cytosol]
   Genes: k141_78_176

63. Gly-Try ABC transporters
   ATP [cytosol] + Gly-Tyr [extracellular space] + H2O [cytosol] => ADP [cytosol] + Gly-Tyr [cytosol] + Phosphate [cytosol]
   Genes: k141_78_176

64. Glycine transport via ABC system
   ATP [cytosol] + Glycine [periplasm] + H2O [cytosol] => ADP [cytosol] + Glycine [cytosol] + H+ [cytosol] + Phosphate [cytosol]
   Genes: k141_31_136 or k141_67_61
   MetaNetX MNXR100367

65. Glutathione transport
   ATP [cytosol] + Reduced glutathione [extracellular space] + H2O [cytosol] => ADP [cytosol] + Reduced glutathione [cytosol] + H+ [cytosol] + Phosphate [cytosol]
   Genes: k141_101_185

66. H2s transport (diffusion)
   Hydrogen sulfide [cytosol] <=> Hydrogen sulfide [extracellular space]
   Genes: none (spontaneous)
   MetaNetX MNXR100494

67. Bicarbonate transport via ABC
   ATP [cytosol] + H2O [cytosol] + Bicarbonate [extracellular space] => ADP [cytosol] + H+ [cytosol] + Bicarbonate [cytosol] + Phosphate [cytosol]
   Genes: k141_105_83
   MetaNetX MNXR96227

68. Heme transport via ABC system, EC 3.6.3.41
   ATP [cytosol] + H2O [cytosol] + Protoheme [extracellular space] => ADP [cytosol] + H+ [cytosol] + Protoheme [cytosol] + Phosphate [cytosol]
   Genes: k141_97_14
   Rhea 19261, 19262; MetaNetX MNXR100597

69. L-histidine transport via ABC system, EC 3.6.3.21
   ATP [cytosol] + H2O [cytosol] + L-Histidine [extracellular space] => ADP [cytosol] + H+ [cytosol] + L-Histidine [cytosol] + Phosphate [cytosol]
   Genes: k141_101_185 or k141_102_304 or k141_67_61 or k141_98_225
   Rhea 29891, 29892; MetaNetX MNXR100644

70. Hydroxymethl pyrimidine phosphate ABC transport
   4-Amino-5-hydroxymethyl-2-methylpyrimidine [extracellular space] + ATP [cytosol] + H2O [cytosol] => 4-Amino-5-hydroxymethyl-2-methylpyrimidine [cytosol] + ADP [cytosol] + H+ [cytosol] + Phosphate [cytosol]
   Genes: k141_105_8

71. Na+/succinate symporter
   Sodium [extracellular space] + Succinate [extracellular space] => Sodium [cytosol] + Succinate [cytosol]
   Genes: k141_78_93

72. Ydroxyphenylacetate transport in via proton symporter
   4-Hydroxyphenylacetate [extracellular space] + H+ [extracellular space] => 4-Hydroxyphenylacetate [cytosol] + H+ [cytosol]
   MetaNetX MNXR95020

73. L-isoleucine transport via ABC system
   ATP [cytosol] + H2O [cytosol] + L-Isoleucine [extracellular space] => ADP [cytosol] + H+ [cytosol] + L-Isoleucine [cytosol] + Phosphate [cytosol]
   Genes: k141_101_185 or k141_102_306 or k141_67_61 or k141_98_225
   Rhea 29819, 29820; MetaNetX MNXR100821

74. Inositol transport in via ABC transport
   ATP [cytosol] + H2O [cytosol] + Myo-Inositol [extracellular space] => ADP [cytosol] + H+ [cytosol] + Myo-Inositol [cytosol] + Phosphate [cytosol]
   Genes: k141_94_30
   MetaNetX MNXR100846

75. Inositol transport in via proton symport
   H+ [extracellular space] + Myo-Inositol [extracellular space] => H+ [cytosol] + Myo-Inositol [cytosol]
   Genes: k141_31_99 or k141_82_203
   MetaNetX MNXR100841

76. Lactose transport via ABC system (import)
   ATP [cytosol] + H2O [cytosol] + Lactose [extracellular space] => ADP [cytosol] + H+ [cytosol] + Lactose [cytosol] + Phosphate [cytosol]
   MetaNetX MNXR101024

77. Cysteate transport via ABC system
   L-Cysteate [extracellular space] + ATP [cytosol] + H2O [cytosol] => L-Cysteate [cytosol] + ADP [cytosol] + H+ [cytosol] + Phosphate [cytosol]
   Genes: k141_107_317
   MetaNetX MNXR101033

78. L-leucine transport via ABC system
   ATP [cytosol] + H2O [cytosol] + L-Leucine [extracellular space] => ADP [cytosol] + H+ [cytosol] + L-Leucine [cytosol] + Phosphate [cytosol]
   Genes: k141_101_185 or k141_102_306 or k141_67_61 or k141_98_225
   Rhea 29807, 29808; MetaNetX MNXR101054

79. Lipoate transport via proton symport
   H+ [extracellular space] + Lipoate [extracellular space] => H+ [cytosol] + Lipoate [cytosol]
   Genes: k141_17_30

80. Laminoribiose transport via ABC-transporter
   ATP [cytosol] + H2O [cytosol] + Laminaribiose [extracellular space] => ADP [cytosol] + H+ [cytosol] + Laminaribiose [cytosol] + Phosphate [cytosol]
   MetaNetX MNXR101099

81. Tripeptide transport
   ATP [cytosol] + H2O [cytosol] + Lysine-glutamine-glycine tripeptide [extracellular space] => ADP [cytosol] + H+ [cytosol] + Lysine-glutamine-glycine tripeptide [cytosol] + Phosphate [cytosol]
   Genes: k141_78_176

82. D-Malate transport (transport mechanism unknown - evidence from biolog data)
   D-Malate [extracellular space] <=> D-Malate [cytosol]

83. L malate reversible transport via proton symport
   H+ [extracellular space] + L-Malate [extracellular space] => H+ [cytosol] + L-Malate [cytosol]
   Genes: k141_23_378
   MetaNetX MNXR101372

84. Namalate symporter
   L-Malate [extracellular space] + Sodium [extracellular space] => L-Malate [cytosol] + Sodium [cytosol]
   Genes: k141_78_93
   MetaNetX MNXR101368

85. Mannotetraose transport via ABC transporter
   ATP [cytosol] + H2O [cytosol] + Mannotetraose [extracellular space] => ADP [cytosol] + H+ [cytosol] + Mannotetraose [cytosol] + Phosphate [cytosol]
   MetaNetX MNXR101399

86. L methionine R oxide transport via ABC system
   ATP [cytosol] + H2O [cytosol] + L methionine R oxide [extracellular space] => ADP [cytosol] + H+ [cytosol] + L methionine R oxide [cytosol] + Phosphate [cytosol]
   Genes: k141_48_7
   MetaNetX MNXR101487

87. L methionine S oxide transport via ABC system
   ATP [cytosol] + H2O [cytosol] + L Methionine S oxide [extracellular space] => ADP [cytosol] + H+ [cytosol] + L Methionine S oxide [cytosol] + Phosphate [cytosol]
   Genes: k141_48_7
   MetaNetX MNXR101482

88. L-methionine transport via ABC system
   ATP [cytosol] + H2O [cytosol] + L-Methionine [extracellular space] => ADP [cytosol] + H+ [cytosol] + L-Methionine [cytosol] + Phosphate [cytosol]
   Genes: k141_101_185 or k141_27_50 or k141_41_21 or k141_48_7 or k141_67_61 or k141_98_225
   Rhea 29779, 29780; MetaNetX MNXR101489

89. Na+/fumarate symporter
   Fumarate [extracellular space] + Sodium [extracellular space] => Fumarate [cytosol] + Sodium [cytosol]
   Genes: k141_78_93

90. Methanesulfonate transport via ABC system
   ATP [cytosol] + H2O [cytosol] + Methanesulfonate [extracellular space] => ADP [cytosol] + H+ [cytosol] + Methanesulfonate [cytosol] + Phosphate [cytosol]
   Genes: k141_107_317
   MetaNetX MNXR101741

91. NADH: quinone oxidoreductas, NQR-type
   4 H+ [cytosol] + Sodium [cytosol] + NADH [cytosol] + Ubiquinone-8 [cytosol] => 3 H+ [periplasm] + Sodium [periplasm] + NAD+ [cytosol] + Ubiquinol-8 [cytosol]
   Genes: k141_107_282 and k141_107_283 and k141_107_284 and k141_107_286
   MetaNetX MNXR101878

92. Potassium/sodium symport system (periplasm)
   Potassium [periplasm] + Sodium [periplasm] => Potassium [cytosol] + Sodium [cytosol]
   Genes: k141_49_17

93. Potassium transport via uniport (facilitated diffusion)
   Potassium [extracellular space] <=> Potassium [cytosol]
   Genes: k141_7_60
   Rhea 29463, 29464; MetaNetX MNXR100950

94. NAKtr
   Potassium [cytosol] + Sodium [extracellular space] => Potassium [extracellular space] + Sodium [cytosol]
   Genes: k141_49_48
   MetaNetX MNXR101907

95. Potassium ABC transporter, EC 3.6.3.10, 3.6.3.12
   ATP [cytosol] + H2O [cytosol] + Potassium [extracellular space] => ADP [cytosol] + H+ [cytosol] + Potassium [cytosol] + Phosphate [cytosol]
   Genes: k141_31_76 or k141_71_16 or k141_71_17 or (k141_71_15 and k141_71_16 and k141_71_17)
   Rhea 16777, 16778; MetaNetX MNXR100657

96. Sodium proton antiporter (H:NA is 2)
   2 H+ [extracellular space] + Sodium [cytosol] => 2 H+ [cytosol] + Sodium [extracellular space]
   Genes: k141_101_187 or k141_102_89 or (k141_101_187 and k141_84_87)
   Rhea 29251, 29252; MetaNetX MNXR101915

97. Ammonia ireversible transport (periplasm)
   H+ [periplasm] + Ammonium [periplasm] => H+ [cytosol] + Ammonium [cytosol]
   Genes: k141_78_100
   MetaNetX MNXR101953

98. Octadecenoate transport via proton symport
   H+ [periplasm] + Octadecenoate (n-C18:1) [periplasm] => H+ [cytosol] + Octadecenoate (n-C18:1) [cytosol]
   MetaNetX MNXR102143

99. OXAt_1
   Oxalate [extracellular space] <=> Oxalate [cytosol]

100. PIMEtr
   Pimelate [extracellular space] => Pimelate [cytosol]
   MetaNetX MNXR102846

101. Phosphate transport via ABC system, EC 3.6.3.27
   ATP [cytosol] + H2O [cytosol] + Phosphate [extracellular space] => ADP [cytosol] + H+ [cytosol] + 2 Phosphate [cytosol]
   Genes: k141_49_47 or k141_50_46 or k141_50_47 or k141_50_48 or k141_50_49 or (k141_50_47 and k141_50_49) or (k141_50_48 and k141_50_49) or (k141_50_46 and k141_50_47 and k141_50_49) or (k141_50_46 and k141_50_48 and k141_50_49) or (k141_50_47 and k141_50_48 and k141_50_49) or (k141_50_46 and k141_50_47 and k141_50_48 and k141_50_49)
   Rhea 24440, 24441; MetaNetX MNXR102870

102. Phosphate transport in/out via three Na+ symporter
   3 Sodium [extracellular space] + Phosphate [extracellular space] => 3 Sodium [cytosol] + Phosphate [cytosol]
   Genes: k141_67_87
   MetaNetX MNXR102874

103. Inorganic diphosphatase (sodium translocation)
   H2O [cytosol] + Sodium [cytosol] + Diphosphate [cytosol] => H+ [cytosol] + Sodium [extracellular space] + 2 Phosphate [cytosol]
   Genes: k141_106_57
   MetaNetX MNXR103072

104. Propanoyl phosphate transport (transport mechanism unknown - evidence from biolog data)
   Propanoyl phosphate [extracellular space] <=> Propanoyl phosphate [cytosol]

105. Diphosphate transport in via ABC system
   ATP [cytosol] + H2O [cytosol] + Diphosphate [extracellular space] => ADP [cytosol] + H+ [cytosol] + Phosphate [cytosol] + Diphosphate [cytosol]
   Genes: k141_50_46 and k141_50_47 and k141_50_49
   MetaNetX MNXR103111

106. Diphosphate transporter,
   H+ [extracellular space] + Diphosphate [extracellular space] => H+ [cytosol] + Diphosphate [cytosol]
   Genes: k141_49_47

107. L-proline transport via ABC system
   ATP [cytosol] + H2O [cytosol] + L-Proline [extracellular space] => ADP [cytosol] + H+ [cytosol] + Phosphate [cytosol] + L-Proline [cytosol]
   Genes: k141_101_185 or k141_67_61 or k141_98_225 or (k141_48_6 and k141_48_7) or (k141_48_5 and k141_48_6 and k141_48_7)
   Rhea 29815, 29816; MetaNetX MNXR103210

108. Putrescine transport via ABC system, EC 3.6.3.31
   ATP [cytosol] + H2O [cytosol] + Putrescine [extracellular space] => ADP [cytosol] + H+ [cytosol] + Phosphate [cytosol] + Putrescine [cytosol]
   Genes: k141_78_11 or (k141_78_11 and k141_78_12) or (k141_78_11 and k141_78_13) or (k141_78_11 and k141_78_12 and k141_78_13) or (k141_78_11 and k141_78_12 and k141_78_13 and k141_78_14)
   Rhea 29995, 29996; MetaNetX MNXR103338

109. Agmatine/putrescine antiporter (periplasm)
   Agmatine [periplasm] + Putrescine [cytosol] <=> Agmatine [cytosol] + Putrescine [periplasm]
   MetaNetX MNXR95553

110. Riboflavin transport in via proton symport
   H+ [extracellular space] + Riboflavin C17H20N4O6 [extracellular space] => H+ [cytosol] + Riboflavin C17H20N4O6 [cytosol]
   Genes: k141_54_19
   MetaNetX MNXR104030

111. SALCt
   Salicylate [extracellular space] <=> Salicylate [cytosol]

112. Tripeptide transport
   ATP [cytosol] + H2O [cytosol] + Serine-glutamine-glycine tripeptide [extracellular space] => ADP [cytosol] + H+ [cytosol] + Phosphate [cytosol] + Serine-glutamine-glycine tripeptide [cytosol]
   Genes: k141_78_176

113. L-serine transport via ABC system (periplasm)
   ATP [cytosol] + H2O [cytosol] + L-Serine [periplasm] => ADP [cytosol] + H+ [cytosol] + Phosphate [cytosol] + L-Serine [cytosol]
   Genes: k141_31_136
   MetaNetX MNXR104351

114. Siderophore Mediated Iron Acquisition: Staphyloferrin A transport via ABC
   ATP [cytosol] + H2O [cytosol] + Iron bound extracellular staphyloferrin B [extracellular space] => ADP [cytosol] + Fe2+ [cytosol] + H+ [cytosol] + Phosphate [cytosol] + Staphyloferrin B [cytosol]
   Genes: k141_82_4

115. STFRNBt
   Staphyloferrin B [cytosol] => Staphyloferrin B [extracellular space]

116. Siderophore Mediated Iron Acquisition: Staphyloferrin B transport via ABC
   ATP [cytosol] + H2O [cytosol] + Iron bound extracellular staphyloferrin A [extracellular space] => ADP [cytosol] + Fe2+ [cytosol] + H+ [cytosol] + Phosphate [cytosol] + Staphyloferrin A [cytosol]
   Genes: k141_82_4 and k141_97_14

117. Siderophore Mediated Iron Acquisition: Staphyloferrin A export
   ATP [cytosol] + H2O [cytosol] + Staphyloferrin A [cytosol] => ADP [cytosol] + H+ [cytosol] + Phosphate [cytosol] + Staphyloferrin A [extracellular space]
   Genes: k141_82_4

118. Sulfate transport in via proton symport
   H+ [extracellular space] + Sulfate [extracellular space] => H+ [cytosol] + Sulfate [cytosol]
   Genes: k141_91_110
   Rhea 28574, 28575; MetaNetX MNXR104466

119. Spermidine transport via ABC system, EC 3.6.3.31
   ATP [cytosol] + H2O [cytosol] + Spermidine [extracellular space] => ADP [cytosol] + H+ [cytosol] + Phosphate [cytosol] + Spermidine [cytosol]
   Genes: k141_78_11 or k141_78_13 or (k141_78_11 and k141_78_12) or (k141_78_11 and k141_78_13) or (k141_78_11 and k141_78_12 and k141_78_13) or (k141_78_11 and k141_78_12 and k141_78_13 and k141_78_14)
   Rhea 29999, 30000; MetaNetX MNXR104494

120. Sulfate transport via ABC system, EC 3.6.3.25
   ATP [cytosol] + H2O [cytosol] + Sulfate [extracellular space] => ADP [cytosol] + H+ [cytosol] + Phosphate [cytosol] + Sulfate [cytosol]
   Genes: k141_102_304 or k141_27_59 or k141_82_4 or k141_91_110 or k141_98_225
   Rhea 10192, 10193; MetaNetX MNXR104655

121. Sulfur diffusion
   Sulfur [extracellular space] <=> Sulfur [cytosol]
   Genes: none (spontaneous)
   MetaNetX MNXR138845

122. D-tartrate transport (transport mechanism unknown - evidence from biolog data)
   D-tartrate [extracellular space] <=> D-tartrate [cytosol]

123. Taurine transport via ABC system, EC 3.6.3.36
   ATP [cytosol] + H2O [cytosol] + Taurine [extracellular space] => ADP [cytosol] + H+ [cytosol] + Phosphate [cytosol] + Taurine [cytosol]
   Genes: k141_107_317
   Rhea 14613, 14614; MetaNetX MNXR104732

124. Thiamine transport via ABC system
   ATP [cytosol] + H2O [cytosol] + Thiamin [extracellular space] => ADP [cytosol] + H+ [cytosol] + Phosphate [cytosol] + Thiamin [cytosol]
   Genes: k141_105_8
   MetaNetX MNXR138862

125. Thiosulfate transport via ABC system, EC 3.6.3.25
   ATP [cytosol] + H2O [cytosol] + Thiosulfate [extracellular space] => ADP [cytosol] + H+ [cytosol] + Phosphate [cytosol] + Thiosulfate [cytosol]
   Genes: k141_82_4
   Rhea 29871, 29872; MetaNetX MNXR104964

126. Urate permease
   H+ [extracellular space] + Urate [extracellular space] => H+ [cytosol] + Urate [cytosol]
   Genes: k141_78_285 or k141_7_70
   MetaNetX MNXR105146

127. Uracil transport in via proton symport
   H+ [extracellular space] + Uracil [extracellular space] => H+ [cytosol] + Uracil [cytosol]
   Genes: k141_78_285 or k141_7_70
   Rhea 29239, 29240; MetaNetX MNXR105148

128. L-valine transport via ABC system
   ATP [cytosol] + H2O [cytosol] + L-Valine [extracellular space] => ADP [cytosol] + H+ [cytosol] + Phosphate [cytosol] + L-Valine [cytosol]
   Genes: k141_101_185 or k141_102_306 or k141_67_61 or k141_98_225
   Rhea 29803, 29804; MetaNetX MNXR105187

129. Xanthine transport in via proton symport
   H+ [extracellular space] + Xanthine [extracellular space] => H+ [cytosol] + Xanthine [cytosol]
   Genes: k141_78_285 or k141_7_70
   Rhea 29663, 29664; MetaNetX MNXR105227

130. Xylotriose ABC transport
   ATP [cytosol] + H2O [cytosol] + Xylotriose [extracellular space] => ADP [cytosol] + H+ [cytosol] + Phosphate [cytosol] + Xylotriose [cytosol]
   Genes: k141_41_159
   MetaNetX MNXR105250

131. Oligo-xylan ABC transport
   ATP [cytosol] + H2O [cytosol] + Xylan (4 backbone units, 1 glcur side chain) [extracellular space] => ADP [cytosol] + H+ [cytosol] + Phosphate [cytosol] + Xylan (4 backbone units, 1 glcur side chain) [cytosol]
   Genes: k141_41_159
   MetaNetX MNXR105251

132. Xylobiose ABC transport
   ATP [cytosol] + H2O [cytosol] + Xylobiose [extracellular space] => ADP [cytosol] + H+ [cytosol] + Phosphate [cytosol] + Xylobiose [cytosol]
   Genes: k141_41_159
   MetaNetX MNXR105252

133. D-xylose transport via ABC system
   ATP [cytosol] + H2O [cytosol] + D-Xylose [extracellular space] => ADP [cytosol] + H+ [cytosol] + Phosphate [cytosol] + D-Xylose [cytosol]
   Genes: k141_41_159 or k141_78_158
   Rhea 29899, 29900; MetaNetX MNXR105268

134. D-xylose transport in via proton symport
   H+ [extracellular space] + D-Xylose [extracellular space] => H+ [cytosol] + D-Xylose [cytosol]
   Genes: k141_82_203 or k141_98_102
   Rhea 28959, 28960; MetaNetX MNXR105271

135. Zinc transport via ABC system, EC 3.6.3.5
   ATP [cytosol] + H2O [cytosol] + Zinc [extracellular space] => ADP [cytosol] + H+ [cytosol] + Phosphate [cytosol] + Zinc [cytosol]
   Genes: k141_101_196 or k141_67_76 or k141_91_24 or (k141_82_181 and k141_91_24)
   Rhea 29795, 29796; MetaNetX MNXR105281

136. Facilitated diffusion
   Folate [extracellular space] => Folate [cytosol]
   Genes: k141_54_19
   MetaNetX MNXR105408

137. Acetoin transport via ABC system
   R Acetoin [extracellular space] + ATP [cytosol] + H2O [cytosol] => R Acetoin [cytosol] + ADP [cytosol] + H+ [cytosol] + Phosphate [cytosol]
   Genes: k141_27_50 or (k141_78_293 and k141_94_30)
   MetaNetX MNXR95424

138. Acetoin efflux  via ABC system
   R Acetoin [cytosol] + ATP [cytosol] + H2O [cytosol] => R Acetoin [extracellular space] + ADP [cytosol] + H+ [cytosol] + Phosphate [cytosol]
   Genes: k141_78_293 and k141_94_30
   MetaNetX MNXR95425

139. Cobalt (Co+2) transport via diffusion (extracellular to cytoplasm)
   Co2+ [cytosol] <=> Co2+ [extracellular space]
   Genes: k141_106_54 or k141_87_20
   Rhea 28578, 28579; MetaNetX MNXR96821

140. Cobalt transport via ABC system
   ATP [cytosol] + Co2+ [extracellular space] + H2O [cytosol] => ADP [cytosol] + Co2+ [cytosol] + H+ [cytosol] + Phosphate [cytosol]
   Genes: k141_101_196 or k141_107_317 or k141_42_93 or k141_54_19
   Rhea 32779, 32780; MetaNetX MNXR96862

141. Copper transport via ABC system, EC 3.6.3.4
   ATP [cytosol] + Copper [extracellular space] + H2O [cytosol] => ADP [cytosol] + Copper [cytosol] + H+ [cytosol] + Phosphate [cytosol]
   Genes: k141_107_263
   Rhea 10376, 10377; MetaNetX MNXR96952

142. Copper export via ATPase, EC 3.6.3.4
   ATP [cytosol] + Copper [cytosol] + H2O [cytosol] => ADP [cytosol] + Copper [extracellular space] + H+ [cytosol] + Phosphate [cytosol]
   Genes: k141_107_263
   Rhea 10376, 10377; MetaNetX MNXR96950

143. LACLt2
   L-Lactate [extracellular space] <=> L-Lactate [cytosol]
   Genes: k141_41_108

144. Malate HNa lactate antiporter
   2 H+ [extracellular space] + L-Lactate [cytosol] + L-Malate [extracellular space] + Sodium [cytosol] => 2 H+ [cytosol] + L-Lactate [extracellular space] + L-Malate [cytosol] + Sodium [extracellular space]
   Genes: k141_84_87
   MetaNetX MNXR101369

145. D-methionine transport via ABC system
   ATP [cytosol] + H2O [cytosol] + D-Methionine [extracellular space] => ADP [cytosol] + H+ [cytosol] + D-Methionine [cytosol] + Phosphate [cytosol]
   Genes: k141_27_50 or k141_41_21 or k141_48_7 or (k141_102_304 and k141_48_6)
   Rhea 29767, 29768; MetaNetX MNXR101472

146. Methionine antiporter
   H+ [extracellular space] + D-Methionine [cytosol] => H+ [cytosol] + D-Methionine [extracellular space]
   Genes: k141_78_25

147. Magnesium transport via ABC system, EC 3.6.3.2
   ATP [cytosol] + H2O [cytosol] + Magnesium [extracellular space] => ADP [cytosol] + H+ [cytosol] + Magnesium [cytosol] + Phosphate [cytosol]
   Genes: k141_106_54 or k141_94_74
   Rhea 10260, 10261; MetaNetX MNXR101505

148. Magnesium transport in/out via permease (no H+)
   Magnesium [cytosol] <=> Magnesium [extracellular space]
   Genes: k141_102_116 or k141_106_54 or k141_7_62 or k141_87_20
   Rhea 29827, 29828; MetaNetX MNXR101507

149. Manganese transport via ABC system, EC 3.6.3.35
   ATP [cytosol] + H2O [cytosol] + Manganese [extracellular space] => ADP [cytosol] + H+ [cytosol] + Manganese [cytosol] + Phosphate [cytosol]
   Genes: k141_105_8 or k141_91_24 or (k141_82_181 and k141_91_24)
   Rhea 17365, 17366; MetaNetX MNXR101680

150. Mn2t
   2 H+ [extracellular space] + Manganese [cytosol] => 2 H+ [cytosol] + Manganese [extracellular space]
   Genes: k141_78_239

151. Manganese transport in via proton symport
   H+ [extracellular space] + Manganese [extracellular space] => H+ [cytosol] + Manganese [cytosol]
   Genes: k141_78_239
   Rhea 29007, 29008; MetaNetX MNXR101681

152. Molybdate transport via ABC system, EC 3.6.3.29
   ATP [cytosol] + H2O [cytosol] + Molybdate [extracellular space] => ADP [cytosol] + H+ [cytosol] + Molybdate [cytosol] + Phosphate [cytosol]
   Genes: k141_63_66 or (k141_105_83 and k141_78_13)
   Rhea 22020, 22021; MetaNetX MNXR101689

153. T06232b, EC 3.6.3.29
   ATP [cytosol] + H2O [cytosol] + Molybdate [cytosol] => ADP [cytosol] + H+ [cytosol] + Molybdate [extracellular space] + Phosphate [cytosol]
   Genes: k141_105_83 and k141_78_13

154. Nickel transport via ABC system, EC 3.6.3.24
   ATP [cytosol] + H2O [cytosol] + Nickel [extracellular space] => ADP [cytosol] + H+ [cytosol] + Nickel [cytosol] + Phosphate [cytosol]
   Genes: k141_67_61
   Rhea 15557, 15558; MetaNetX MNXR101959

155. Nickel transport in/out via permease(noH+)
   Nickel [cytosol] <=> Nickel [extracellular space]
   Genes: k141_87_20
   Rhea 29831, 29832; MetaNetX MNXR101958

156. D-ribose transport via ABC system, EC 3.6.3.17
   ATP [cytosol] + H2O [cytosol] + D-Ribose [extracellular space] => ADP [cytosol] + H+ [cytosol] + Phosphate [cytosol] + D-Ribose [cytosol]
   Genes: k141_106_63 or k141_54_19 or k141_78_158
   Rhea 29903, 29904; MetaNetX MNXR104034

157. D ribose transport out via ABC system
   ATP [cytosol] + H2O [cytosol] + D-Ribose [cytosol] => ADP [cytosol] + H+ [cytosol] + Phosphate [cytosol] + D-Ribose [extracellular space]
   Genes: k141_106_63
   Rhea 29903, 29904; MetaNetX MNXR104035

Genes: k141_27_50, k141_78_293, k141_94_30, k141_78_176, k141_101_185, k141_102_306, k141_67_61, k141_98_225, k141_23_132, k141_82_203, k141_23_378, k141_54_19, k141_67_91, k141_107_263, k141_67_76, k141_48_7, k141_41_21, k141_106_54, k141_87_20, k141_101_196, k141_107_317, k141_42_93, k141_102_174, k141_7_67, k141_105_150, k141_105_83, k141_82_4, k141_97_14, k141_78_11, k141_82_3, k141_91_24, k141_97_13, k141_78_57, k141_98_102, k141_87_69, k141_102_47, k141_102_50, k141_101_237, k141_105_79, k141_23_282, k141_41_145, k141_101_153, k141_48_6, k141_48_5, k141_31_136, k141_102_304, k141_105_8, k141_78_93, k141_31_99, k141_31_76, k141_71_16, k141_71_17, k141_71_15, k141_7_60, k141_41_108, k141_17_30, k141_84_87, k141_78_25, k141_94_74, k141_102_116, k141_7_62, k141_82_181, k141_78_239, k141_63_66, k141_78_13, k141_107_282, k141_107_283, k141_107_284, k141_107_286, k141_49_17, k141_49_48, k141_101_187, k141_102_89, k141_78_100, k141_49_47, k141_50_46, k141_50_47, k141_50_48, k141_50_49, k141_67_87, k141_106_57, k141_78_12, k141_78_14, k141_106_63, k141_78_158, k141_91_110, k141_27_59, k141_78_285, k141_7_70, k141_41_159

Subsystem: Transport